Cardiolipin Biosynthesis CL(a-13:0/i-21:0/a-21:0/a-17:0) (SMP0048230, PW049136)

Organism: Homo sapiens
Category: Disease

Steps:
1. NADH + Dihydroxyacetone phosphate + Hydrogen Ion => NAD + Glycerol 3-phosphate; catalysed by Glycerol-3-phosphate dehydrogenase [NAD(+)], cytoplasmic (GPD1)
2. Anteisotridecanoyl-CoA + Glycerol 3-phosphate => Coenzyme A + LPA(a-13:0/0:0); catalysed by Glycerol-3-phosphate acyltransferase 1, mitochondrial (GPAM)
3. Isoheneicosanoyl-CoA + LPA(a-13:0/0:0) => Coenzyme A + PA(a-13:0/i-21:0); catalysed by 1-acyl-sn-glycerol-3-phosphate acyltransferase epsilon (AGPAT5)
4. Cytidine triphosphate + PA(a-13:0/i-21:0) => CDP-DG(a-13:0/i-21:0) + Pyrophosphate; catalysed by Phosphatidate cytidylyltransferase 2 (CDS2); EC 2.7.7.41
5. CDP-DG(a-13:0/i-21:0) + Glycerol 3-phosphate => Cytidine monophosphate + PGP(a-13:0/i-21:0); catalysed by CDP-diacylglycerol--glycerol-3-phosphate 3-phosphatidyltransferase, mitochondrial (PGS1); EC 2.7.8.5
6. PGP(a-13:0/i-21:0) + Water => PG(a-13:0/i-21:0) + Phosphate; catalysed by Phosphatidylglycerophosphatase and protein-tyrosine phosphatase 1 (PTPMT1)
7. CDP-DG(a-21:0/a-17:0) + PG(a-13:0/i-21:0) => Cytidine monophosphate + CL(a-13:0/i-21:0/a-21:0/a-17:0); catalysed by Cardiolipin synthase (CRLS1)

Linked pathways:
Glycolysis via Dihydroxyacetone phosphate

Proteins:
Phosphatidate cytidylyltransferase 2 (CDS2, O95674); Cardiolipin synthase (CRLS1, Q9UJA2); CDP-diacylglycerol--glycerol-3-phosphate 3-phosphatidyltransferase, mitochondrial (PGS1, Q32NB8); Glycerol-3-phosphate acyltransferase 1, mitochondrial (GPAM, Q9HCL2); Glycerol-3-phosphate dehydrogenase [NAD(+)], cytoplasmic (GPD1, P21695); Phosphatidylglycerophosphatase and protein-tyrosine phosphatase 1 (PTPMT1, Q8WUK0); 1-acyl-sn-glycerol-3-phosphate acyltransferase epsilon (AGPAT5, Q9NUQ2)

Metabolites:
Anteisotridecanoyl-CoA; CDP-DG(a-13:0/i-21:0); CDP-DG(a-21:0/a-17:0); CL(a-13:0/i-21:0/a-21:0/a-17:0); Coenzyme A; Cytidine monophosphate; Cytidine triphosphate; Dihydroxyacetone phosphate; Glycerol 3-phosphate; Hydrogen Ion; Isoheneicosanoyl-CoA; LPA(a-13:0/0:0); NAD; NADH; PA(a-13:0/i-21:0); PG(a-13:0/i-21:0); PGP(a-13:0/i-21:0); Phosphate; Pyrophosphate; Water

Description:
Cardiolipin (CL) is an important component of the inner mitochondrial membrane where it constitutes about 20% of the total lipid composition. It is essential for the optimal function of numerous enzymes that are involved in mitochondrial energy metabolism. (Wikipedia) Cardiolipin biosynthesis occurs mainly in the mitochondria, but there also exists an alternative synthesis route for CDP-diacylglycerol that takes place in the endoplasmic reticulum. This second route may supplement this pathway. All membrane-localized enzymes are coloured dark green in the image. First, dihydroxyacetone phosphate (or glycerone phosphate) from glycolysis is used by the cytosolic enzyme glycerol-3-phosphate dehydrogenase [NAD(+)] to synthesize sn-glycerol 3-phosphate. Second, the mitochondrial outer membrane enzyme glycerol-3-phosphate acyltransferase esterifies an acyl-group to the sn-1 position of sn-glycerol 3-phosphate to form 1-acyl-sn-glycerol 3-phosphate (lysophosphatidic acid or LPA). Third, the enzyme 1-acyl-sn-glycerol-3-phosphate acyltransferase converts LPA into phosphatidic acid (PA or 1,2-diacyl-sn-glycerol 3-phosphate) by esterifying an acyl-group to the sn-2 position of the glycerol backbone. PA is then transferred to the inner mitochondrial membrane to continue cardiolipin synthesis. Fourth, magnesium-dependent phosphatidate cytidylyltransferase catalyzes the conversion of PA into CDP-diacylglycerol. Fifth, CDP-diacylglycerol--glycerol-3-phosphate 3-phosphatidyltransferase synthesizes phosphatidylglycerophosphate (PGP). Sixth, phosphatidylglycerophosphatase and protein-tyrosine phosphatase dephosphorylates PGP to form phosphatidylglycerol (PG). Last, cardiolipin synthase catalyzes the synthesis of cardiolipin by transferring a phosphatidyl group from a second CDP-diacylglycerol to PG. It requires a divalent metal cation cofactor. Newly synthesized cardiolipins undergo remodeling, a process carried out by the enzyme tafazzin. A mutated tafazzin gene disrupts this post-synthetic remodeling and causes Barth syndrome (BTHS), an X-linked human disease (PMID: 16973164). BTHS patients seem to lack acyl specificity and consequently, many potential cardiolipin species can exist (PMID: 16226238).

References:
PMID 16678169, PMID 21173190, PMID 22409430, PMID 18238778, PMID 16460752, PMID 24549054, PMID 7772607, PMID 14702039, PMID 17974005